One subsystem of The Consensus Genome-Scale Metabolic Model of Yeast (SysBioChalmers/overflow), a genome-scale metabolic model of Saccharomyces cerevisiae S288C: 37 reactions and 21 genes.

1. 5'-nucleotidase (CMP), EC 3.1.3.-
   0.0295975 prot_P40025 + CMP + H2O -> cytidine + phosphate  (cytoplasm)
   Genes: PHM8 [YER037W]
   Evidence: PMID 11934891, 23670538

2. 5'-nucleotidase (CMP), EC 3.1.3.-
   51.7692 prot_P53078 + CMP + H2O -> cytidine + phosphate  (cytoplasm)
   Genes: SDT1 [YGL224C]
   Evidence: PMID 11934891, 23670538

3. 5'-nucleotidase (UMP), EC 3.1.3.-
   0.0295975 prot_P40025 + H2O + UMP -> phosphate + uridine  (cytoplasm)
   Genes: PHM8 [YER037W]
   Evidence: PMID 11934891, 23670538

4. 5'-nucleotidase (UMP), EC 3.1.3.-
   201.128 prot_P53078 + H2O + UMP -> phosphate + uridine  (cytoplasm)
   Genes: SDT1 [YGL224C]
   Evidence: PMID 11934891, 23670538

5. NAD diphosphatase, EC 3.6.1.22
   4835.11 prot_P53164 [cytoplasm] + H2O [peroxisome] + NAD [peroxisome] -> AMP [peroxisome] + 2 H+ [peroxisome] + NMN [peroxisome]
   Genes: NPY1 [YGL067W]

6. NAD kinase, EC 2.7.1.23, 2.7.1.86
   18.4769 prot_P32622 + ATP + NAD -> ADP + H+ + NADP(+)  (cytoplasm)
   Genes: YEF1 [YEL041W]
   Evidence: PMID 15978040

7. NAD kinase, EC 2.7.1.23, 2.7.1.86
   0.0414014 prot_P21373 + ATP + NAD -> ADP + H+ + NADP(+)  (cytoplasm)
   Genes: UTR1 [YJR049C]
   Evidence: PMID 15978040

8. NAD kinase, EC 2.7.1.23, 2.7.1.86
   18.4769 prot_P32622 [cytoplasm] + ATP [mitochondrion] + NAD [mitochondrion] -> ADP [mitochondrion] + H+ [mitochondrion] + NADP(+) [mitochondrion]
   Genes: YEF1 [YEL041W]
   Evidence: PMID 15978040

9. NAD kinase, EC 2.7.1.23, 2.7.1.86
   0.0414014 prot_P21373 [cytoplasm] + ATP [mitochondrion] + NAD [mitochondrion] -> ADP [mitochondrion] + H+ [mitochondrion] + NADP(+) [mitochondrion]
   Genes: UTR1 [YJR049C]
   Evidence: PMID 15978040

10. NAD kinase, EC 2.7.1.23, 2.7.1.86
   15.2933 prot_Q06892 [cytoplasm] + ATP [mitochondrion] + NAD [mitochondrion] -> ADP [mitochondrion] + H+ [mitochondrion] + NADP(+) [mitochondrion]
   Genes: POS5 [YPL188W]
   Evidence: PMID 15978040

11. NAD nucleosidase nuclear, EC 3.5.1.-
   63.901 prot_P06700 [cytoplasm] + H2O [nucleus] + NAD [nucleus] -> ADP-ribose [nucleus] + H+ [nucleus] + nicotinamide [nucleus]
   Genes: SIR2 [YDL042C]
   Evidence: PMID 17482543

12. NAD nucleosidase nuclear, EC 3.5.1.-
   42.1869 prot_P53688 [cytoplasm] + H2O [nucleus] + NAD [nucleus] -> ADP-ribose [nucleus] + H+ [nucleus] + nicotinamide [nucleus]
   Genes: HST4 [YDR191W]
   Evidence: PMID 17482543

13. NAD nucleosidase nuclear, EC 3.5.1.-
   58.2848 prot_P53685 [cytoplasm] + H2O [nucleus] + NAD [nucleus] -> ADP-ribose [nucleus] + H+ [nucleus] + nicotinamide [nucleus]
   Genes: HST1 [YOL068C]
   Evidence: PMID 17482543

14. NAD nucleosidase nuclear, EC 3.5.1.-
   51.0343 prot_P53687 [cytoplasm] + H2O [nucleus] + NAD [nucleus] -> ADP-ribose [nucleus] + H+ [nucleus] + nicotinamide [nucleus]
   Genes: HST3 [YOR025W]
   Evidence: PMID 17482543

15. NAD nucleosidase nuclear, EC 3.5.1.-
   40.3828 prot_P53686 [cytoplasm] + H2O [nucleus] + NAD [nucleus] -> ADP-ribose [nucleus] + H+ [nucleus] + nicotinamide [nucleus]
   Genes: HST2 [YPL015C]
   Evidence: PMID 17482543

16. NADH kinase, EC 2.7.1.23, 2.7.1.86
   0.96401 prot_P32622 + ATP + NADH -> ADP + H+ + NADPH  (cytoplasm)
   Genes: YEF1 [YEL041W]
   Evidence: PMID 15978040

17. NADH kinase, EC 2.7.1.23, 2.7.1.86
   0.0414014 prot_P21373 + ATP + NADH -> ADP + H+ + NADPH  (cytoplasm)
   Genes: UTR1 [YJR049C]
   Evidence: PMID 15978040

18. NADH kinase mitochondrial, EC 2.7.1.23, 2.7.1.86
   0.96401 prot_P32622 [cytoplasm] + ATP [mitochondrion] + NADH [mitochondrion] -> ADP [mitochondrion] + H+ [mitochondrion] + NADPH [mitochondrion]
   Genes: YEF1 [YEL041W]
   Evidence: PMID 15978040

19. NADH kinase mitochondrial, EC 2.7.1.23, 2.7.1.86
   0.0414014 prot_P21373 [cytoplasm] + ATP [mitochondrion] + NADH [mitochondrion] -> ADP [mitochondrion] + H+ [mitochondrion] + NADPH [mitochondrion]
   Genes: UTR1 [YJR049C]
   Evidence: PMID 15978040

20. NADH kinase mitochondrial, EC 2.7.1.23, 2.7.1.86
   0.797912 prot_Q06892 [cytoplasm] + ATP [mitochondrion] + NADH [mitochondrion] -> ADP [mitochondrion] + H+ [mitochondrion] + NADPH [mitochondrion]
   Genes: POS5 [YPL188W]
   Evidence: PMID 15978040

21. NAPRtase, EC 6.3.4.21
   54.4656 prot_P39683 [cytoplasm] + ATP [mitochondrion] + H2O [mitochondrion] + nicotinate [mitochondrion] + PRPP [mitochondrion] -> ADP [mitochondrion] + diphosphate [mitochondrion] + nicotinic acid D-ribonucleotide [mitochondrion] + phosphate [mitochondrion]
   Genes: NPT1 [YOR209C]

22. nicotinamide-nucleotide adenylyltransferase, EC 2.7.7.1, 2.7.7.18
   0.231442 prot_P53204 [cytoplasm] + ATP [nucleus] + H+ [nucleus] + NMN [nucleus] -> diphosphate [nucleus] + NAD [nucleus]
   Genes: NMA2 [YGR010W]
   Evidence: PMID 15078171

23. nicotinamide-nucleotide adenylyltransferase, EC 2.7.7.1, 2.7.7.18
   0.236338 prot_Q06178 [cytoplasm] + ATP [nucleus] + H+ [nucleus] + NMN [nucleus] -> diphosphate [nucleus] + NAD [nucleus]
   Genes: NMA1 [YLR328W]
   Evidence: PMID 15078171

24. nicotinate-nucleotide diphosphorylase (carboxylating), EC 2.4.2.19
   1.49838 prot_P43619 + 2 H+ + PRPP + quinolinate -> carbon dioxide + diphosphate + nicotinic acid D-ribonucleotide  (cytoplasm)
   Genes: BNA6 [YFR047C]

25. nicotinate-nucleotide adenylyltransferase, EC 2.7.7.1, 2.7.7.18
   0.231442 prot_P53204 + ATP + H+ + nicotinic acid D-ribonucleotide -> deamido-NAD(+) + diphosphate  (cytoplasm)
   Genes: NMA2 [YGR010W]
   Evidence: PMID 15078171

26. NAD synthase, EC 6.3.5.1
   3.502 prot_P38795 + ATP + deamido-NAD(+) + H2O + L-glutamine -> AMP + diphosphate + H+ + L-glutamate + NAD  (cytoplasm)
   Genes: QNS1 [YHR074W]
   Evidence: PMID 12771147

27. nicotinate-nucleotide adenylyltransferase, EC 2.7.7.1, 2.7.7.18
   0.236338 prot_Q06178 + ATP + H+ + nicotinic acid D-ribonucleotide -> deamido-NAD(+) + diphosphate  (cytoplasm)
   Genes: NMA1 [YLR328W]
   Evidence: PMID 15078171

28. nicotinate-nucleotide diphosphorylase (carboxylating), EC 2.4.2.19
   1.49838 prot_P43619 [cytoplasm] + 2 H+ [mitochondrion] + PRPP [mitochondrion] + quinolinate [mitochondrion] -> carbon dioxide [mitochondrion] + diphosphate [mitochondrion] + nicotinic acid D-ribonucleotide [mitochondrion]
   Genes: BNA6 [YFR047C]

29. purine-nucleoside phosphorylase, EC 2.4.2.1, 2.4.2.28, 3.2.2.3
   0.0825386 prot_Q05788 + nicotinamide riboside + phosphate -> alpha-D-ribose 1-phosphate(2-) + H+ + nicotinamide  (cytoplasm)
   Genes: PNP1 [YLR209C]
   Evidence: PMID 17482543

30. nicotinamidase, EC 3.5.1.19
   1.82697 prot_P53184 + H2O + nicotinamide -> ammonium + nicotinate  (cytoplasm)
   Genes: PNC1 [YGL037C]

31. NAPRtase, EC 6.3.4.21
   62.5935 prot_P39683 + ATP + H2O + nicotinate + PRPP -> ADP + diphosphate + nicotinic acid D-ribonucleotide + phosphate  (cytoplasm)
   Genes: NPT1 [YOR209C]

32. nicotinamide N-methyltransferase, EC 2.1.1.-
   130.929 prot_Q05874 + nicotinamide + S-adenosyl-L-methionine -> 1-methylnicotinamide + S-adenosyl-L-homocysteine  (cytoplasm)
   Genes: NNT1 [YLR285W]
   Evidence: PMID 12736687

33. ribosylnicotinamide kinase, EC 2.7.1.173, 2.7.1.22
   4.52451 prot_P53915 + ATP + nicotinamide riboside -> ADP + H+ + NMN  (cytoplasm)
   Genes: NRK1 [YNL129W]
   Evidence: PMID 15137942

34. nicotinamide-nucleotide adenylyltransferase, EC 2.7.7.1, 2.7.7.18
   0.152922 prot_P25576 + ATP + H+ + NMN -> diphosphate + NAD  (cytoplasm)
   Genes: POF1 [YCL047C]
   Evidence: PMID 15078171

35. nicotinamide-nucleotide adenylyltransferase, EC 2.7.7.1, 2.7.7.18
   0.236338 prot_Q06178 + ATP + H+ + NMN -> diphosphate + NAD  (cytoplasm)
   Genes: NMA1 [YLR328W]
   Evidence: PMID 15078171

36. NAD synthase, EC 6.3.5.1
   3.502 prot_P38795 [cytoplasm] + ATP [nucleus] + deamido-NAD(+) [nucleus] + H2O [nucleus] + L-glutamine [nucleus] -> AMP [nucleus] + diphosphate [nucleus] + H+ [nucleus] + L-glutamate [nucleus] + NAD [nucleus]
   Genes: QNS1 [YHR074W]
   Evidence: PMID 12771147

37. NAD synthase (reversible), EC 6.3.5.1
   3.502 prot_P38795 [cytoplasm] + AMP [nucleus] + diphosphate [nucleus] + H+ [nucleus] + L-glutamate [nucleus] + NAD [nucleus] -> ATP [nucleus] + deamido-NAD(+) [nucleus] + H2O [nucleus] + L-glutamine [nucleus]
   Genes: QNS1 [YHR074W]
   Evidence: PMID 12771147

Genes: PHM8, SDT1, NPY1, YEF1, UTR1, POS5, SIR2, HST4, HST1, HST3, HST2, QNS1, NPT1, PNC1, NNT1, POF1, NMA1, NMA2, BNA6, PNP1, NRK1

Subsystem: Nicotinate and nicotinamide metabolism